One subsystem of Pseudomonas_aeruginosa_H5708_SEED_model (liaochen1988/Source_code_for_Pseudomonas_Metabolomics_Paper), a genome-scale metabolic model of Pseudomonas aeruginosa: 20 reactions and 27 genes.
The model file names no subsystems; reactions are grouped by the subsystem or pathway that their identifiers have in BiGG, VMH, KEGG or MetaCyc, so a group may be only a fragment of its pathway.

1. ATP:shikimate 3-phosphotransferase, EC 2.7.1.71
   ATP + Shikimate <=> ADP + H+ + 3-phosphoshikimate  (cytosol_0)
   Genes: fig|287.6619.peg.5361

2. Phosphoenolpyruvate 3 phosphoshikimate 5 O 1 carboxyvinyl transferase, EC 2.5.1.19
   Phosphoenolpyruvate + 3-phosphoshikimate => 5-O--1-Carboxyvinyl-3-phosphoshikimate + Phosphate  (cytosol_0)
   Genes: unknown gene

3. 5 O 1 Carboxyvinyl 3 phosphoshikimate phosphate lyase chorismate forming, EC 4.2.3.5
   5-O--1-Carboxyvinyl-3-phosphoshikimate => Phosphate + Chorismate  (cytosol_0)
   Genes: fig|287.6619.peg.3523

4. Chorismate pyruvate-lyase (amino-accepting), EC 4.1.3.27
   L-Glutamine + Chorismate => Pyruvate + L-Glutamate + H+ + Anthranilate  (cytosol_0)
   Genes: (fig|287.6619.peg.690 and fig|287.6619.peg.663) or fig|287.6619.peg.4430

5. N 5 Phospho D ribosylanthranilate pyrophosphate phosphoribosyl transferase, EC 2.4.2.18
   Anthranilate + PRPP => PPi + H+ + N-5-phosphoribosyl-anthranilate  (cytosol_0)
   Genes: fig|287.6619.peg.691

6. N-(5-Phospho-beta-D-ribosyl)anthranilate ketol-isomerase, EC 5.3.1.24
   N-5-phosphoribosyl-anthranilate <=> 1-(2-carboxyphenylamino)-1-deoxyribulose 5-phosphate  (cytosol_0)
   Genes: fig|287.6619.peg.1879

7. 1 2 Carboxyphenylamino 1 deoxy D ribulose 5 phosphate carboxy lyasecyclizing, EC 4.1.1.48
   H+ + 1-(2-carboxyphenylamino)-1-deoxyribulose 5-phosphate => H2O + CO2 + Indoleglycerol phosphate  (cytosol_0)
   Genes: fig|287.6619.peg.692

8. 1S 2R 1 C indol 3 ylglycerol 3 phosphate D glyceraldehyde 3 phosphate lyase, EC 4.1.2.8, 4.2.1.20
   Indoleglycerol phosphate <=> Glyceraldehyde3-phosphate + indol  (cytosol_0)
   Genes: (fig|287.6619.peg.36 and fig|287.6619.peg.37) or fig|287.6619.peg.5582

9. L serine hydro lyase adding indole L tryptophan forming, EC 4.2.1.122, 4.2.1.20
   L-Serine + indol => H2O + L-Tryptophan  (cytosol_0)
   Genes: (fig|287.6619.peg.36 and fig|287.6619.peg.37) or fig|287.6619.peg.5582

10. Chorismate pyruvatemutase, EC 5.4.99.5
   Chorismate => Prephenate  (cytosol_0)
   Genes: fig|287.6619.peg.5521

11. Prephenate:NAD+ oxidoreductase(decarboxylating), EC 1.3.1.12
   NAD + Prephenate => NADH + CO2 + p-hydroxyphenylpyruvate  (cytosol_0)
   Genes: fig|287.6619.peg.1834

12. Prephenate:NADP+ oxidoreductase(decarboxylating), EC 1.3.1.13
   NADP + Prephenate => NADPH + CO2 + p-hydroxyphenylpyruvate  (cytosol_0)
   Genes: fig|287.6619.peg.1834

13. prephenate hydro lyase decarboxylating phenylpyruvate forming, EC 4.2.1.51, 4.2.1.91
   H+ + Prephenate => H2O + CO2 + Phenylpyruvate  (cytosol_0)
   Genes: fig|287.6619.peg.1832 or fig|287.6619.peg.1510

14. L arogenate 2 oxoglutarate aminotransferase, EC 2.6.1.57, 2.6.1.78
   Oxaloacetate + Pretyrosine <=> L-Aspartate + Prephenate  (cytosol_0)
   Genes: fig|287.6619.peg.1853 or fig|287.6619.peg.2595 or fig|287.6619.peg.1833 or fig|287.6619.peg.4328

15. chorismate pyruvate lyase amino accepting anthranilate forming, EC 4.1.3.27
   NH3 + Chorismate => H2O + Pyruvate + H+ + Anthranilate  (cytosol_0)
   Genes: (fig|287.6619.peg.690 and fig|287.6619.peg.663) or fig|287.6619.peg.4430

16. Shikimate NADP 3 oxidoreductase, EC 1.1.1.25, 1.1.1.282
   NADP + Shikimate <=> NADPH + H+ + 3-Dehydroshikimate  (cytosol_0)
   Genes: fig|287.6619.peg.25 or fig|287.6619.peg.253

17. L arogenate hydro lyase decarboxylating L phenylalanine forming, EC 4.2.1.51, 4.2.1.91
   H+ + Pretyrosine => H2O + CO2 + L-Phenylalanine  (cytosol_0)
   Genes: fig|287.6619.peg.1510

18. Phosphoenolpyruvate D erythrose 4 phosphate C 1 carboxyvinyltransferase phosphate hydrolysing 2 carboxy 2 oxoethyl forming, EC 2.5.1.54, 4.1.2.15
   H2O + Phosphoenolpyruvate + D-Erythrose4-phosphate => Phosphate + DAHP  (cytosol_0)
   Genes: fig|287.6619.peg.2160 and (fig|287.6619.peg.3452 or fig|287.6619.peg.2057) and unknown gene

19. 2 Dehydro 3 deoxy D arabino heptonate 7 phosphate phosphate lyase cyclyzing, EC 4.2.3.4
   DAHP => Phosphate + 5-Dehydroquinate  (cytosol_0)
   Genes: fig|287.6619.peg.5360

20. 3-Dehydroquinate hydro-lyase, EC 4.2.1.10
   5-Dehydroquinate => H2O + 3-Dehydroshikimate  (cytosol_0)
   Genes: fig|287.6619.peg.5159 or fig|287.6619.peg.254

Genes: fig|287.6619.peg.36, fig|287.6619.peg.37, fig|287.6619.peg.5582, fig|287.6619.peg.5361, fig|287.6619.peg.1834, fig|287.6619.peg.5360, fig|287.6619.peg.690, fig|287.6619.peg.663, fig|287.6619.peg.4430, fig|287.6619.peg.5521, fig|287.6619.peg.25, fig|287.6619.peg.253, fig|287.6619.peg.1832, fig|287.6619.peg.1510, fig|287.6619.peg.3523, fig|287.6619.peg.1853, fig|287.6619.peg.2595, fig|287.6619.peg.1833, fig|287.6619.peg.4328, fig|287.6619.peg.1879, fig|287.6619.peg.691, fig|287.6619.peg.5159, fig|287.6619.peg.254, fig|287.6619.peg.2160, fig|287.6619.peg.3452, fig|287.6619.peg.2057, fig|287.6619.peg.692

Subsystem: Phenylalanine, tyrosine and tryptophan biosynthesis